SRR9220127.asm1 (Gibbons-Lab/2021_microbiome_course_data): Energy Production and Conversion
Organism: an organism or community that the file does not name
12 reactions and 10 genes.
The model file names no subsystems; reactions are grouped by the subsystem or pathway that their identifiers have in BiGG, VMH, KEGG or MetaCyc, so a group may be only a fragment of its pathway.

- H2O + Salicin 6-phosphate <=> 2-(Hydroxymethyl)phenol + Beta D glucose 6 phosphate in the cytosol. Salicin 6-phosphate glucohydrolase, encoded by k141_337_65.
- Acetyl phosphate + H2O => Acetate + H+ + Phosphate in the cytosol. Acylphosphatase (2), encoded by k141_104_66.
- Acetate + ATP + CoA => Acetyl-CoA + AMP + Diphosphate in the cytosol. Acetyl-CoA synthetase, encoded by k141_509_69.
- Isocitrate + NADP+ <=> H+ + NADPH + Oxalosuccinate in the cytosol. Isocitrate:NADP+ oxidoreductase (decarboxylating), encoded by k141_671_15.
- H+ + Oxalosuccinate => 2-Oxoglutarate + CO2 in the cytosol. Oxalosuccinate carboxy-lyase (2-oxoglutarate-forming), encoded by k141_671_15.
- L-Lactate + Menaquinone 7 => Menaquinol 7 + Pyruvate in the cytosol. Lactate-quinone oxidoreductase, encoded by k141_691_160.
- H2O + Menaquinone 7 + Pyruvate => Acetate + CO2 + Menaquinol 7 in the cytosol. Pyruvate:menaquinone oxidoreductase, encoded by k141_479_59.
- L-Malate + Menaquinone 7 => Menaquinol 7 + Oxaloacetate in the cytosol. Malate dehydrogenase (menaquinone 7 as acceptor), encoded by k141_691_160.
- ATP + Sedoheptulose 7-phosphate => ADP + Sedoheptulose 1,7-bisphosphate + H+ in the cytosol. Phosphofructokinase (s7p), encoded by k141_514_68.
- FAD + 2 H+ + Menaquinone 7 + Succinate => FADH2 + Fumarate + Menaquinol 7 in the cytosol. Succinate dehydrogenase dehydrogenase (menaquinone 8 as acceptor), encoded by k141_349_10.
- Glyceraldehyde 3-phosphate + NAD+ + Phosphate => 3-Phospho-D-glyceroyl phosphate + NADH + H+ in the cytosol. Glyceraldehyde-3-phosphate dehydrogenase, encoded by k141_688_11.
- 3-Phospho-D-glyceroyl phosphate + NADPH + H+ => Glyceraldehyde 3-phosphate + NADP+ + Phosphate in the cytosol. Glyceraldehyde-3-phosphate dehydrogenase (NADP), encoded by k141_337_89.

Genes: k141_337_65, k141_509_69, k141_104_66, k141_688_11, k141_337_89, k141_671_15, k141_691_160, k141_514_68, k141_479_59, k141_349_10